Glutamine, Glutamate, Aspartate and Asparagine Biosynthesis in Shewanella sediminis
Subsystem of Shewanella_sediminis_HAW-EB3_SEED_model (yw595/SEED), a genome-scale metabolic model of Shewanella sediminis. It holds 9 reactions and 11 genes.

- H2O + L-Glutamine → NH3 + L-Glutamate in the cytosol. L-Glutamine amidohydrolase (EC 3.5.1.38), encoded by peg.1290.
- ATP + NH3 + L-Glutamate → ADP + Phosphate + L-Glutamine + H+ in the cytosol. L-Glutamate:ammonia ligase (ADP-forming) (EC 6.3.1.2), encoded by peg.304.
- H2O + ATP + L-Aspartate + L-Glutamine → PPi + AMP + L-Glutamate + L-Asparagine in the cytosol. L-aspartate:L-glutamine amido-ligase (AMP-forming) (EC 6.3.5.4), encoded by peg.1962.
- L-Glutamate ⇌ D-Glutamate in the cytosol. L-Glutamate racemase (EC 5.1.1.3), encoded by peg.4611.
- H2O + NAD + L-Glutamate ⇌ NADH + NH3 + 2-Oxoglutarate + H+ in the cytosol. L-Glutamate:NAD+ oxidoreductase (deaminating) (EC 1.4.1.2), encoded by peg.2650.
- 2-Oxoglutarate + L-Aspartate ⇌ L-Glutamate + Oxaloacetate in the cytosol. L-Aspartate:2-oxoglutarate aminotransferase (EC 2.6.1.1), encoded by (peg.2384) or (peg.2471).
- NADP + 2 L-Glutamate ⇌ NADPH + 2-Oxoglutarate + L-Glutamine + H+ in the cytosol. L-Glutamate:NADP+ oxidoreductase (transaminating) (EC 1.4.1.13), encoded by peg.3772.
- H2O + L-Asparagine → NH3 + L-Aspartate in the cytosol. L-Asparagine amidohydrolase (EC 3.5.1.38), encoded by (peg.2482) or (peg.4721).
- L-Aspartate ⇌ NH3 + Fumarate in the cytosol. L-Aspartate ammonia-lyase (EC 4.3.1.1), encoded by peg.1155.